One subsystem of Oxford Tomato Core Model (nadinetoepfer/mmon-gcm), a genome-scale metabolic model of an organism or community that the file does not name: 4 reactions.

- Sucrose + H2O -> beta-D-Glucose + FRU in the vacuole. RXN-1461:NIL (EC 3.2.1.26), no gene assigned.
- Sucrose + H2O -> beta-D-Glucose + FRU in the cytoplasm. RXN-1461:NIL (EC 3.2.1.26), no gene assigned.
- 0.85 H+ + GLC-1-P + 0.5 aUTP + 0.5 UTP <-> 0.35 aPPI + 0.65 PPi + UDP_GLUCOSE in the cytoplasm. GLUC1PURIDYLTRANS-RXN:UTP--glucose-1-phosphate uridylyltransferase (EC 2.7.7.9), no gene assigned.
- Sucrose + 0.5 H+ + 0.5 aUDP + 0.5 UDP -> UDP_GLUCOSE + FRU in the cytoplasm. SUCROSE-SYNTHASE-RXN:Sucrose synthase (EC 2.4.1.13), no gene assigned.

Subsystem: sucrose degradation III